AGORA2 Streptococcus agalactiae LMG 15085, a genome-scale metabolic model of Streptococcus agalactiae LMG 15085: subsystems with one or two reactions

Benzoate degradation
- 2-Hydroxymuconate <-> 4-Oxalocrotonate in the cytosol. 4-oxalocrotonate tautomerase (EC 5.3.2.6), encoded by SAG0084_RS111045.

Zeatin biosynthesis
- ATP + Dimethylallyl diphosphate + H+ <-> Isopentenyladenosine-5-triphosphate + Diphosphate in the cytosol. 2-Isopentenyl-diphosphate:ATP delta2-isopentenyltransferase, encoded by folP or SAG0084_RS110875.
- ADP + Dimethylallyl diphosphate + H+ <-> Isopnetenyladenosine-5-diphosphate + Diphosphate in the cytosol. 2-Isopentenyl-diphosphate:ADP delta2-isopentenyltransferase, encoded by SAG0084_RS110875 or folP.

Toluene degradation
- (Hydroxymethylphenyl)succinyl-CoA + NAD+ <-> Benzoylsuccinyl-CoA + H+ + NADH in the cytosol. (3S)-3-Hydroxyacyl-CoA:NAD+ oxidoreductase, encoded by SAG0084_RS113055.
- 4-Methylmuconolactone <-> 3-Methylmuconolactone in the cytosol. 4-Carboxymethyl-4-methylbut-2-en-1,4-olide methylmutase, encoded by WP_001182532.1.

Carbon fixation pathways in prokaryotes
- 3-hydroxypropanoyl-CoA(4-) <-> H2O + acryloyl-CoA(4-) in the cytosol. 3-Hydroxypropionyl-CoA hydro-lyase, encoded by WP_000667370.1.

Aminobenzoate degradation
- 4-nitrophenyl phosphate(2-) + H2O -> H+ + phosphate + 4-Hydroxynitrobenzene, p-Nitrophenol in the cytosol. 4-Nitrophenyl phosphate phosphohydrolase (EC 3.1.3.1, 3.1.3.2, 3.1.3.41), encoded by WP_000721266.1.

Plant polysaccharide degradation
- Apigenin 7-O-beta-D-glucoside + UDP-apiose <-> Apigenin 7-O-[beta-D-apiosyl-(1->2)-beta-D-glucoside] + H+ + UDP in the cytosol. UDP-apiose:apigenin 7-O-beta-D-glucoside 2-O-beta-D-apiofuranosyltransferase, encoded by SAG0084_RS110680.
- Digalacturonate + H2O <-> 2 D-Galacturonate in the cytosol. Digalacturonate hydrolase, encoded by SAG0084_RS111930.

N-glycan degradation
- CMP-N-acetyl-beta-neuraminate(2-) + alpha-N-acetylneuraminosyl-(2->3)-beta-D-galactosyl-(1->4)-beta-D-glucosylceramide(1-) <-> CMP + GD3 + H+ in the cytosol. CMP-N-acetylneuraminate:alpha-N-acetylneuraminyl-2,3-beta-D-galactoside alpha-2,8-N-acetylneuraminyltransferase, encoded by SAG0084_RS117320.
- alpha-N-Acetylneuraminyl-2,3-beta-D-galactosyl-R + CMP-N-acetyl-beta-neuraminate(2-) <-> alpha-N-Acetylneuraminyl-2,8-alpha-N-acetylneuraminyl-2,3-beta-D- galactosyl-R + CMP + H+ in the cytosol. CMP-N-acetylneuraminate:alpha-N-acetylneuraminyl-2,3-beta-D-galactoside alpha-2,8-N-acetylneuraminyltransferase, encoded by SAG0084_RS117320.

Biotin metabolism
- Holocarboxylase (biotin covalent bound to Lys residue of apoC) + ATP + Bicarbonate -> ADP + Carboxybiotin-carboxyl-carrier protein + H+ + phosphate in the cytosol. biotin-carboxyl-carrier-protein:carbon-dioxide ligase (ADP-forming), encoded by (SAG0084_RS112370 and SAG0084_RS112380 and SAG0084_RS119285 and unknown gene) or WP_001083998.1.
- S-Adenosyl-L-methionine + Dethiobiotin + Sulfur -> Biotin + 5-Deoxyadenosine + H+ + L-methionine in the cytosol. Biotin synthase (EC 2.8.1.6), encoded by 1154819.3.566.peg.

Atrazine degradation
- Biuret + H2O <-> Allophanate + Ammonium in the cytosol. biuret amidohydrolase, encoded by def or SAG0084_RS112070 or SAG0084_RS115815 or WP_000594935.1.
- Biuret + H2O + H+ <-> CO2 + Ammonium + Urea in the cytosol. Biuret amidohydrolase, encoded by def or SAG0084_RS112070 or SAG0084_RS115815 or WP_000594935.1.

C5-branched dibasic acid metabolism
- (3S)-Citryl-CoA <-> Acetyl-CoA + H+ + Oxaloacetate in the cytosol. (3S)-citryl-CoA oxaloacetate-lyase (acetyl-CoA-forming), encoded by WP_000134316.1 or SAG0084_RS115415.
- 2-Oxobutanoate + CO2 <-> H+ + Methyloxaloacetate in the cytosol. methyloxaloacetate carboxy-lyase (2-oxobutanoate-forming), encoded by SAG0084_RS115770 or WP_000348822.1.

Steroid metabolism
- 25(S)-trihydroxycoprostanoyl-CoA + NAD+ <-> 3a,7a-Dihydroxy-5b-24-oxocholestanoyl-CoA + H+ + NADH in the cytosol. 3alpha,7alpha,24-trihydroxy-5beta-cholestanoyl-CoA oxidoreductase (NAD), encoded by SAG0084_RS113055.

tRNA Charging
- L-Glutamyl-tRNA(Glu) + H+ + NADPH -> L-Glutamate 1-semialdehyde + NADP+ + tRNA (Glu) in the cytosol. glutamyl-tRNA reductase (EC 1.2.1.70), no gene assigned.
- ATP + L-glutamate + tRNA (Glu) -> AMP + L-Glutamyl-tRNA(Glu) + Diphosphate in the cytosol. Glutamyl-tRNA synthetase (EC 6.1.1.17), encoded by SAG0084_RS117615.

Sphingolipid metabolism
- H2O + sphingomyelin betaine -> choline phosphate(1-) + N-acylsphingosine + H+ in the cytosol. Sphingomyelin Phosphodiesterase (EC 3.1.4.12), encoded by WP_000033913.1 or SAG0084_RS113755.

Bile acid synthesis
- 3a,7a-Dihydroxy-5b-24-oxocholestanoyl-CoA + CoA -> chenodeoxycholoyl coenzyme a + Propanoyl-CoA in the cytosol. Propanoyl Coenzyme A C-Acyltransferase cytosolic, encoded by WP_000136503.1.
- NAD+ + 5beta-cholestane-3alpha,7alpha,26-triol <-> H+ + NADH + 3alpha,7alpha-dihydroxy-5beta-cholestan-26-al in the cytosol. Alcohol Dehydrogenase Bile Acid Biosynthesis, encoded by SAG0084_RS118120 or SAG0084_RS118115 or QOR44_RS07990.

Biosynthesis of siderophore group nonribosomal peptides
- H2O + Isochorismate -> 2,3-Dihydro-2,3-dihydroxybenzoate + Pyruvate in the cytosol. isochorismatase (EC 3.3.2.1), encoded by WP_000128170.1 or SAG0084_RS112990 or WP_000158744.1.

Lipopolysaccharide biosynthesis
- CTP + 3-Deoxy-D-manno-2-octulosonate -> CMP-3-deoxy-D-manno-octulosonate + Diphosphate in the cytosol. 3-deoxy-manno-octulosonate cytidylyltransferase (EC 2.7.7.38), encoded by SAG0084_RS111975 or QOR44_RS09075.
- dTDP-4-dehydro-6-deoxy-L-mannose(2-) + H+ + NADPH <-> dTDP-L-rhamnose + NADP+ in the cytosol. dTDP-4-dehydrorhamnose reductase, reversible (EC 1.1.1.133), encoded by SAG0084_RS115195 or SAG0084_RS115195.

Histone phosphorylation
- Protein serine <-> [Protein]-D-serine in the cytosol. [Protein]-L-serine epimerase, encoded by WP_000378349.1 or SAG0084_RS112695.
- ATP + Protein histidine -> ADP + H+ + Protein N-pros-phosphohistidine in the cytosol. ATP:protein-L-histidine N(pi)-phosphotransferase, encoded by WP_000047534.1 or SAG0084_RS114310.

Limonene and pinene degradation
- cis-2-Methyl-5-isopropylhexa-2,5-dienal + H2O + NAD+ <-> cis-2-Methyl-5-isopropylhexa-2,5-dienoic acid + 2 H+ + NADH in the cytosol. cis-2-Methyl-5-isopropylhexa-2,5-dienal dehydrogenase, encoded by WP_000542446.1 or SAG0084_RS111170.
- H2O + NAD+ + trans-2-Methyl-5-isopropylhexa-2,5-dienal <-> 2 H+ + NADH + trans-2-Methyl-5-isopropylhexa-2,5-dienoic acid in the cytosol. trans-2-Methyl-5-isopropylhexa-2,5-dienal dehydrogenase, encoded by SAG0084_RS111170 or WP_000542446.1.

Primary amine metabolism
- H2O + N-Methyl-2-oxoglutaramate <-> 2-Oxoglutarate + methylammonium in the cytosol. N-Methyl-2-oxoglutaramate methylamidohydrolase, encoded by WP_000824628.1 or WP_000392202.1 or WP_025194329.1 or WP_000231326.1.

Citric acid cycle
- ITP(3-) + Oxaloacetate -> CO2 + IDP(3-) + Phosphoenolpyruvate in the cytosol. ITP oxaloacetate carboxy lyase adding ITP phosphoenolpyruvate forming, irreversible, encoded by SAG0084_RS111110 or WP_000595816.1.

Unassigned
- H+ + Oxaloacetate -> CO2 + Pyruvate in the cytosol. Oxaloacetate Decarboxylase (EC 1.1.1.38, 1.1.1.40, 4.1.1.-, 4.1.1.3), encoded by WP_000348822.1 or SAG0084_RS115770.
- ATP + D-glycerate -> 3-Phospho-D-glycerate + ADP + H+ in the cytosol. ATP:(R)-Glycerate 3-Phosphotransferase Ec:2.7.1.31, encoded by SAG0084_RS119465 or WP_000869897.1 or SAG0084_RS0110280.

Cyanoamino acid metabolism
- (Z)-Phenylacetaldehyde oxime <-> Benzyl cyanide + H2O in the cytosol. (Z)-phenylacetaldehyde-oxime hydro-lyase, encoded by WP_000625944.1 or SAG0084_RS113110.

Oxidative phosphorylation
- H2O + Diphosphate -> H+ + 2 phosphate in the cytosol. Inorganic Diphosphatase (EC 3.6.1.1), encoded by SAG0084_RS116180 or WP_000036016.1.

Lipoate metabolism
- ATP + Lipoate <-> lipoyl-AMP(1-) + Diphosphate in the cytosol. RE1944 (EC 2.3.1.65), encoded by SAG0084_RS119050 or SAG0084_RS111150.

Selenoamino acid metabolism
- H2O + Se-Adenosylselenohomocysteine -> Adenosine + Selenohomocysteine in the cytosol. Se-Adenosylselenohomocysteine Hydrolase (EC 3.3.1.1), encoded by WP_000128170.1 or SAG0084_RS112990 or WP_000158744.1.
- ATP + H+ + selenate -> Adenylylselenate + Diphosphate in the cytosol. Selenate Adenylyltransferase (EC 2.7.7.4), encoded by WP_000802345.1.

ROS detoxification
- 2 H+ + 2 superoxide -> Hydrogen peroxide + O2 in the cytosol. Superoxide Dismutase (EC 1.15.1.1), encoded by SAG0084_RS119490.
- Hydrogen peroxide + Reduced thioredoxin -> 2 H2O + Oxidized thioredoxin in the cytosol. hydrogen peroxide reductase (thioredoxin) (EC 1.11.1.7), encoded by SAG0084_RS113245.

Taurine and hypotaurine metabolism
- H2O + Hypotaurine + NAD+ <-> H+ + NADH + Taurine in the cytosol. Hypotaurine:NAD+ Oxidoreductase, encoded by WP_000043874.1.
- L-arginine + Taurine <-> Ornithine + Taurocyamine in the cytosol. L-arginine:taurine amidinotransferase, encoded by SAG0084_RS118670 or fsa or SAG0084_RS112240.

Others
- ATP + Dephospho-CoA + H+ <-> Adenine + 2-(5-triphosphoribosyl)-3-dephospho-CoA in the cytosol. triphosphoribosyl-dephospho-CoA synthase, encoded by SAG0084_RS115965 or upp or SAG0084_RS112625 or WP_000155913.1.
- H2O + Peptide-L-methionine + Oxidized thioredoxin <-> Peptide-L-methionine (R)-S-oxide + Reduced thioredoxin in the cytosol. Peptide-methionine thioredoxin-disulfide S-oxidoreductase, encoded by SAG0084_RS111800.

CoA catabolism
- N-[(R)-pantothenoyl]-L-cysteinate + ATP <-> N-((R)-4-Phosphopantothenoyl)-L-cysteine + ADP + H+ in the cytosol. ATP:Pantothenate 4-Phosphotransferase (EC 2.7.1.33), encoded by SAG0084_RS111710.